329854.497 (emmamglass/ProbioticsAndWomensHealth): Histidine metabolism
Organism: Bacteroides intestinalis
14 reactions and 18 genes.
The model file names no subsystems; reactions are grouped by the subsystem or pathway that their identifiers have in BiGG, VMH, KEGG or MetaCyc, so a group may be only a fragment of its pathway.
Identifiers like bis:DXK01_019990 are KEGG genes, often of other species, which seem to stand in for this genome's matching genes.

- ATP + PRPP → PPi + H+ + Phosphoribosyl-ATP in the cytosol. Phosphoribosyladenosine Triphosphate:Pyrophosphate Phosphoribosyltransferase (EC 2.4.2.17), encoded by bis:DXK01_019990.
- Phosphoribosyl-ATP + H2O → Phosphoribosyl-AMP + PPi + 2 H+ in the cytosol. Phosphoribosyl-Atp Pyrophosphatase (EC 3.6.1.31), encoded by bis:DXK01_014020.
- H2O + Phosphoribosyl-AMP ⇌ phosphoribosylformiminoaicar-phosphate in the cytosol. 1-(5-phospho-D-ribosyl)-AMP 1,6-hydrolase (EC 3.5.4.19), encoded by bis:DXK01_014020.
- phosphoribosylformiminoaicar-phosphate ⇌ phosphoribulosylformimino-AICAR-phosphate in the cytosol. 1-(5-Phosphoribosyl)-5-[(5-Phosphoribosylamino)Methylideneamino]Imidazole-4-Carboxamide Ketol-Isomerase (EC 5.3.1.16), encoded by bis:DXK01_014010.
- phosphoribulosylformimino-AICAR-phosphate + L-Glutamine → D-erythro-imidazol-glycerol-phosphate + L-Glutamate + H+ + AICAR in the cytosol. GLUTAMIDOTRANS-RXN (EC 2.4.2.-, 4.1.3.-, 4.3.2.10), encoded by bcel:BcellWH2_05050 or bis:DXK01_014015 or rsy:RSUY_05230.
- 5-Formiminotetrahydrofolate + L-Glutamate ⇌ N-Formimino-L-glutamate + Tetrahydrofolate in the cytosol. 5-Formiminotetrahydrofolate:L-glutamate N-formiminotransferase (EC 2.1.2.5), encoded by bis:DXK01_007975 or acf:AciM339_1462.
- imidazole acetol-phosphate + L-Glutamate ⇌ L-histidinol-phosphate + 2-Oxoglutarate in the cytosol. 5-Amino-2-oxopentanoate:2-oxoglutarate aminotransferase (EC 2.6.1.9), encoded by bis:DXK01_011220 or bis:DXK01_019980.
- H2O + L-histidinol-phosphate → Phosphate + L-Histidinol in the cytosol. HISTIDPHOS-RXN (EC 3.1.3.15), encoded by bis:DXK01_019830 or bis:DXK01_019975 or bis:DXK01_010410.
- L-Histidinol + NAD ⇌ NADH + H+ + L-Histidinal in the cytosol. Histidinol dehydrogenase (EC 1.1.1.23), encoded by bis:DXK01_019985 or tpi:TREPR_3204.
- L-Histidinal + H2O + NAD ⇌ L-Histidine + NADH + 2 H+ in the cytosol. Histidinal dehydrogenase (EC 1.1.1.23), encoded by bis:DXK01_019985 or tpi:TREPR_3204.
- L-Histidine → Urocanate + NH3 in the cytosol. L-Histidine Ammonia-Lyase (Urocanate-Forming) (EC 4.3.1.3), encoded by bis:DXK01_007990.
- 4-Imidazolone-5-propanoate ⇌ H2O + Urocanate in the cytosol. 4,5-Dihydro-4-oxo-5-imidazolepropanoate hydro-lyase (EC 4.2.1.49), encoded by bis:DXK01_007970.
- D-erythro-imidazol-glycerol-phosphate → H2O + imidazole acetol-phosphate in the cytosol. D-erythro-1-(Imidazol-4-yl)glycerol 3-phosphate hydro-lyase (EC 4.2.1.19), encoded by bis:DXK01_019975.
- H2O + 4-Imidazolone-5-propanoate → N-Formimino-L-glutamate in the cytosol. 4-imidazolone-5-propanoate amidohydrolase (EC 3.5.2.7), encoded by bis:DXK01_007980.

Genes: bcel:BcellWH2_05050, bis:DXK01_014015, rsy:RSUY_05230, bis:DXK01_014020, bis:DXK01_019985, tpi:TREPR_3204, bis:DXK01_007975, acf:AciM339_1462, bis:DXK01_007990, bis:DXK01_019990, bis:DXK01_011220, bis:DXK01_019980, bis:DXK01_014010, bis:DXK01_007970, bis:DXK01_019830, bis:DXK01_019975, bis:DXK01_010410, bis:DXK01_007980